One subsystem of SRR22360830_bin.22 (ParkinsonLab/Chicken_microbiome), a genome-scale metabolic model of an organism or community that the file does not name: 5 reactions.
The model file names no subsystems; reactions are grouped by the subsystem or pathway that their identifiers have in BiGG, VMH, KEGG or MetaCyc, so a group may be only a fragment of its pathway.

reaction | equation | compartment | EC | gene rule | PMID
N-[(R)-4'-Phosphopantothenoyl]-L-cysteine carboxy-lyase | H+ + (R)-4'-Phosphopantothenoyl-L-cysteine -> CO2 + Phosphopantetheine | cytosol | 4.1.1.36 | - | -
ATP:pantetheine-4'-phosphate adenylyltransferase | ATP + Phosphopantetheine <-> PPi + Dephospho-CoA | cytosol | 2.7.7.3 | - | -
ATP:dephospho-CoA 3'-phosphotransferase | ATP + Dephospho-CoA -> H+ + ADP + CoA | cytosol | 2.7.1.24 | - | -
CoA:apo-[acyl-carrier-protein] pantetheinephosphotransferase | CoA + apo-ACP <-> H+ + ACP + Adenosine 3-5-bisphosphate | cytosol | 2.7.8.7 | - | -
ATP:pantothenate 4'-phosphotransferase | ATP + PAN -> H+ + ADP + 4-phosphopantothenate | cytosol | 2.7.1.33 | - | -

Subsystem: Pantothenate and CoA biosynthesis